Automatically generated model for Zebrafish-Liver-het - Zebrafish-Liver-het (SimonLammmm/ad-pd-retinoid): Alanine and Aspartate Metabolism
Organism: an organism or community that the file does not name
5 reactions.
The model file names no subsystems; reactions are grouped by the subsystem or pathway that their identifiers have in BiGG, VMH, KEGG or MetaCyc, so a group may be only a fragment of its pathway.

- 2-Oxoglutarate + L-Alanine ⇌ Pyruvate + L-Glutamate in the cytoplasm. L-Alanine:2-oxoglutarate aminotransferase [cytosol] (EC 2.6.1.2), no gene assigned.
- 2-Oxoglutarate + L-Aspartate ⇌ L-Glutamate + Oxaloacetate in the mitochondrial matrix. L-Aspartate:2-oxoglutarate aminotransferase [mitochondria] (EC 2.6.1.1), no gene assigned.
- ATP + Ammonia + L-Aspartate → Diphosphate + AMP + L-Asparagine in the cytoplasm. L-aspartate:ammonia ligase (AMP-forming) [cytosol] (EC 6.3.5.4), no gene assigned.
- H2O + L-Asparagine → Ammonia + L-Aspartate in the cytoplasm. L-Asparagine amidohydrolase [plasma membrane] (EC 3.5.1.1), no gene assigned.
- H2O + ATP + L-Aspartate + L-Glutamine → Diphosphate + AMP + L-Glutamate + L-Asparagine in the cytoplasm. L-aspartate:L-glutamine amido-ligase (AMP-forming) [cytosol] (EC 6.3.5.4), no gene assigned.